Cardiolipin Biosynthesis CL(16:1(9Z)/18:0/18:0/16:1(9Z)) (SMP0209876)

Organism: Homo sapiens
Category: Metabolite Pathway / Metabolic

Summary
Cardiolipin (CL) is an important component of the inner mitochondrial membrane where it constitutes about 20% of the total lipid composition. It is essential for the optimal function of numerous enzymes that are involved in mitochondrial energy metabolism (Wikipedia). Cardiolipin biosynthesis occurs mainly in the mitochondria, but there also exists an alternative synthesis route for CDP-diacylglycerol that takes place in the endoplasmic reticulum. This second route may supplement this pathway. All membrane-localized enzymes are coloured dark green in the image. First, dihydroxyacetone phosphate (or glycerone phosphate) from glycolysis is used by the cytosolic enzyme glycerol-3-phosphate dehydrogenase [NAD(+)] to synthesize sn-glycerol 3-phosphate. Second, the mitochondrial outer membrane enzyme glycerol-3-phosphate acyltransferase esterifies an acyl-group to the sn-1 position of sn-glycerol 3-phosphate to form 1-acyl-sn-glycerol 3-phosphate (lysophosphatidic acid or LPA). Third, the enzyme 1-acyl-sn-glycerol-3-phosphate acyltransferase converts LPA into phosphatidic acid (PA or 1,2-diacyl-sn-glycerol 3-phosphate) by esterifying an acyl-group to the sn-2 position of the glycerol backbone. PA is then transferred to the inner mitochondrial membrane to continue cardiolipin synthesis. Fourth, magnesium-dependent phosphatidate cytidylyltransferase catalyzes the conversion of PA into CDP-diacylglycerol. Fifth, CDP-diacylglycerol--glycerol-3-phosphate 3-phosphatidyltransferase synthesizes phosphatidylglycerophosphate (PGP). Sixth, phosphatidylglycerophosphatase and protein-tyrosine phosphatase dephosphorylates PGP to form phosphatidylglycerol (PG). Last, cardiolipin synthase catalyzes the synthesis of cardiolipin by transferring a phosphatidyl group from a second CDP-diacylglycerol to PG. It requires a divalent metal cation cofactor.

References
PMID 16678169, PMID 21173190, PMID 22409430, PMID 18238778, PMID 24549054, PMID 7772607, PMID 14702039, PMID 17974005